NT5040 (franciscozorrilla/melanie_screen_GEMs): Exchange and demand reactions
Organism: an organism or community that the file does not name
161 reactions.

Boundary reactions, extracellular space, both ways: D-Glucose; H2O; Meso-2,6-Diaminoheptanedioate; H+; 3,4-Dihydroxybenzoate; L-Leucine; 3-Methylbutanoic acid; L-alanine-D-glutamate-meso-2,6-diaminoheptanedioate; 4-Aminobenzoate; L-Alanine; Chloride; 5-Methylthio-D-ribose; Dextrin; L-Arabinose; Acetaldehyde; N-Acetyl-D-glucosamine; Acetate; Choline; N-Acetyl-D-mannosamine; Phosphate; Riboflavin; R Acetoin; Ammonium; L-Malate; D-Alanyl-D-alanine; L-Cysteine; D-Alanine; L-Glutamine; Glycine; L-Threonine; L-Arginine; Allantoin; Cys-Gly; Maltose; Maltotriose; Starch n=1200 repeat units (300 repeat units amylose, 900 repeat units amylopectin, corresponds to potatoe starch); Amylose (n=300 repeat units, alpha-1,4-glc); N-Acetyl-D-glucosamine(anhydrous)N-Acetylmuramic acid; D Arabinose; Fe3+; L-Lysine; Ornithine; L-Ascorbate; L-Aspartate; Potassium; L-Proline; Methanol; Butyrate (n-C4:0); Benzoate; Calcium; 1,5-Diaminopentane; Cellulose (n=4 repeating units); Citrate; Magnesium; Mn2+; Co2+; Zinc; Succinate; Formate; CO2; Coenzyme A; Cu2+; O2; L-Glutamate; Cytidine; 2-Dehydro-3-deoxy-D-gluconate; D-Lactate; Deoxyribose; D-Serine; Celluose (n=500 repeating units, beta-1,4 glc); Ethanol; H2; Fe2+; Folate; D-Fructose; L-Fucose; Fumarate; D-Galactose; Galactomannan(n=4 repeat units mannose, alpha-1,4 man); Galactomannan (n=600 repeat units mannose, alpha-1,4 man); Galactomannan(n=6 repeat units mannose, alpha-1,4 man); Galactitol; D-Glucosamine; Glucomannan (n=4 repeat units, glc beta-1,4 man); Glucomannan (n=600 repeat units, glc beta-1,4 man); Glucomannan (n=6 repeat units, glc beta-1,4 man); D-Glucuronate; Beta-1,3/1,4-glucan (Barley, n=1500, Glc beta1->3,4 Glc); Beta-1,3/1,4-glucan (Barley, n=6, Glc beta1->3,4 Glc); Beta-1,3/1,4-glucan (Barley, n=4, Glc beta1->3,4 Glc); Glycerol 3-phosphate; Glycine betaine; Glycogen (n=1500 repeat units) (glc alpha 1,4/6 glc); Glycerol; Guanine; Hydrogen sulfide; Protoheme; L-Histidine; 4-Hydroxyphenylacetate; Hypoxanthine; Indole 3 acetaldehyde; L-Isoleucine; Myo-Inositol; Alpha L Arabinan; Lactose; L-Lactate; Laminaribiose; Maltoheptaose; Maltotetraose; D-Mannose; Two linked disacharide pentapeptide murein units (uncrosslinked, middle of chain); Two disacharide linked murein units, pentapeptide crosslinked tetrapeptide (A2pm->D-ala) (middle of chain); Two disacharide linked murein units, pentapeptide corsslinked tripeptide (A2pm->A2pm) (middle of chain); Three linked disacharide pentapeptide murein units (uncrosslinked, middle of chain); Three disacharide linked murein units (pentapeptide crosslinked tetrapeptide (A2pm->D-ala) tetrapeptide corsslinked tetrapeptide (A2pm->D-ala)) (middle of chain); Two disacharide linked murein units, tetrapeptide corsslinked tetrapeptide (A2pm->D-ala) (middle of chain); Three disacharide linked murein units (tetrapeptide crosslinked tetrapeptide (A2pm->D-ala) & tetrapeptide corsslinked tetrapeptide (A2pm->D-ala)) (middle of chain); Two linked disacharide pentapeptide and tetrapeptide murein units (uncrosslinked, middle of chain); Two linked disacharide tetrapeptide murein units (uncrosslinked, middle of chain); Two linked disacharide tetrapeptide and tripeptide murein units (uncrosslinked, middle of chain); Two linked disacharide pentapeptide and tripeptide murein units (uncrosslinked, middle of chain); Melibiose; L-Methionine; L Methionine S oxide; L methionine R oxide; Molybdate; Undecaprenyl-diphospho-N-acetylmuramoyl-(N-acetylglucosamine)-L-ala-D-glu-meso-2,6-diaminopimeloyl-D-ala-D-ala; Undecaprenyl diphosphate; Nitrous oxide; Nitrite; Nitrate; Nitric oxide; Undecaprenyl diphosphate galactose-rhamnose-mannose-abequose-acetyl; Phenylacetic acid; Propionate (n-C3:0); Putrescine; Pullulan (n=1200 repeat units, alpha-1,4 and alph-1,6 bounds); Pyruvate; Sulfate; L-Valine; Raffinose; Spermidine; Urea; D-Ribose; Sulfite; Sulfur; Sucrose; Thiamin; Toluene; Trehalose.

Boundary reactions, extracellular space, both ways: Thiosulfate; Undecaprenyl phosphate; Xanthine; Xylan (4 backbone units, 1 glcur side chain); Xylotriose; D-Xylose; Xylobiose.

Boundary reactions, cytosol, leaves the system: 4-Hydroxy-benzyl alcohol; 5'-deoxyribose; Lipoate (protein bound); Molybdate.